One subsystem of Lactobacillus johnsonii strain UMNLJ22 (Tjmoutinho/Lactobacillus), a genome-scale metabolic model of Lactobacillus johnsonii: 15 reactions and 13 genes.
The model file names no subsystems; reactions are grouped by the subsystem or pathway that their identifiers have in BiGG, VMH, KEGG or MetaCyc, so a group may be only a fragment of its pathway.

1. CDP-3,6-dideoxy-D-glucose 2-epimerase, EC 5.1.3.10
   CDPparatose ⇌ CDPtyvelose  (cytosol)
   Genes: 33959_._306_._peg_._1115

2. N-Acetyl-D-glucosamine-6-phosphate amidohydrolase, EC 3.5.1.25
   H2O + N-Acetyl-D-glucosamine 6-phosphate ⇌ Acetate + D-Glucosamine phosphate  (cytosol)
   Genes: 33959_._306_._peg_._590

3. D-glucosamine-6-phosphate aminohydrolase (ketol isomerizing), EC 3.5.99.6
   H2O + D-Glucosamine phosphate → NH3 + D-fructose-6-phosphate  (cytosol)
   Genes: 33959_._306_._peg_._378

4. D-Glucosamine 1-phosphate 1,6-phosphomutase, EC 5.4.2.10
   D-Glucosamine1-phosphate ⇌ D-Glucosamine phosphate  (cytosol)
   Genes: 33959_._306_._peg_._1773

5. UTP:alpha-D-xylose-1-phosphate uridylyltransferase, EC 2.7.7.11
   UTP + alpha-D-Xylose 1-phosphate ⇌ PPi + H+ + UDP-xylose  (cytosol)
   Genes: 33959_._306_._peg_._1602

6. N-Acetyl-D-glucosamine 6-phosphate 2-epimerase, EC 5.1.3.9
   N-Acetyl-D-glucosamine 6-phosphate ⇌ N-Acetylmannosamine 6-phosphate  (cytosol)
   Genes: 33959_._306_._peg_._194

7. ATP:N-acyl-D-mannosamine 6-phosphotransferase, EC 2.7.1.60
   ATP + N-Acetyl-D-mannosamine ⇌ ADP + H+ + N-Acetylmannosamine 6-phosphate  (cytosol)
   Genes: 33959_._306_._peg_._695

8. UDP-N-acetylmuramate:NADP+ oxidoreductase, EC 1.1.1.158, 1.3.1.98
   NADP + UDP-MurNAc ⇌ NADPH + H+ + UDP-N-acetylglucosamine enolpyruvate  (cytosol)
   Genes: 33959_._306_._peg_._1780

9. Phosphoenolpyruvate:UDP-N-acetyl-D-glucosamine 1-carboxyvinyl-transferase, EC 2.5.1.7
   UDP-N-acetylglucosamine + Phosphoenolpyruvate ⇌ Phosphate + UDP-N-acetylglucosamine enolpyruvate  (cytosol)
   Genes: 33959_._306_._peg_._724

10. Acetyl-CoA:D-glucosamine-1-phosphate N-acetyltransferase, EC 2.3.1.157
   Acetyl-CoA + D-Glucosamine1-phosphate → CoA + H+ + N-Acetyl-D-glucosamine1-phosphate  (cytosol)
   Genes: 33959_._306_._peg_._708 and 33959_._306_._peg_._708

11. UTP:N-acetyl-alpha-D-glucosamine-1-phosphate uridylyltransferase, EC 2.7.7.23
   UTP + N-Acetyl-D-glucosamine1-phosphate ⇌ PPi + UDP-N-acetylglucosamine  (cytosol)
   Genes: 33959_._306_._peg_._708 and 33959_._306_._peg_._708

12. UDP-N-acetyl-D-glucosamine 2-epimerase, EC 3.2.1.183, 5.1.3.14
   H2O + UDP-N-acetylglucosamine → UDP + N-Acetyl-D-mannosamine  (cytosol)
   Genes: 33959_._306_._peg_._1115

13. UDP-N-acetyl-D-glucosamine 4-epimerase, EC 5.1.3.2, 5.1.3.7
   UDP-N-acetylglucosamine ⇌ UDP-N-acetyl-D-galactosamine  (cytosol)
   Genes: 33959_._306_._peg_._1837 or 33959_._306_._peg_._93

14. UDP-N-acetyl-D-glucosamine 2-epimerase, EC 5.1.3.14
   UDP-N-acetylglucosamine ⇌ UDP-N-acetyl-D-mannosamine  (cytosol)
   Genes: 33959_._306_._peg_._1115

15. ATP:D-galacturonate 1-phosphotransferase, EC 2.7.1.44
   ATP + D-Galacturonate ⇌ ADP + H+ + D-Galacturonate 1-phosphate  (cytosol)
   Genes: 33959_._306_._peg_._1068

Subsystem: Amino sugar and nucleotide sugar metabolism